EMBL GEMs Streptococcus mutans UA159: Valine, leucine, and isoleucine metabolism
Organism: Streptococcus mutans UA159
14 reactions and 10 genes.
The model file names no subsystems; reactions are grouped by the subsystem or pathway that their identifiers have in BiGG, VMH, KEGG or MetaCyc, so a group may be only a fragment of its pathway.

1. Acetolactate synthase, EC 2.2.1.6
   H+ + 2 Pyruvate => (S)-2-Acetolactate + CO2  (cytosol)
   Genes: NP_720696.1 and NP_720697.1

2. Dihydroxy-acid dehydratase (2,3-dihydroxy-3-methylbutanoate), EC 4.2.1.9
   (R)-2,3-Dihydroxy-3-methylbutanoate => 3-Methyl-2-oxobutanoate + H2O  (cytosol)
   Genes: NP_722414.1

3. 2-isopropylmalate synthase, EC 2.3.3.13
   3-Methyl-2-oxobutanoate + Acetyl-CoA + H2O => 3-Carboxy-3-hydroxy-4-methylpentanoate + CoA + H+  (cytosol)
   Genes: NP_721745.1

4. 2-isopropylmalate hydratase, EC 4.2.1.33
   2-Isopropylmaleate + H2O <=> 3-Carboxy-3-hydroxy-4-methylpentanoate  (cytosol)
   Genes: NP_721742.1 and NP_721743.1

5. Valine transaminase, EC 2.6.1.6
   2-Oxoglutarate + L-Valine <=> 3-Methyl-2-oxobutanoate + L-Glutamate  (cytosol)
   Genes: NP_721583.1

6. Isoleucine transaminase, EC 2.6.1.42
   2-Oxoglutarate + L-Isoleucine <=> (S)-3-Methyl-2-oxopentanoate + L-Glutamate  (cytosol)
   Genes: NP_721583.1

7. Leucine transaminase, EC 2.6.1.67
   2-Oxoglutarate + L-Leucine <=> 4-Methyl-2-oxopentanoate + L-Glutamate  (cytosol)
   Genes: NP_721583.1

8. 3-isopropylmalate dehydrogenase, EC 1.1.1.85
   3-Carboxy-2-hydroxy-4-methylpentanoate + NAD+ => 3-Carboxy-4-methyl-2-oxopentanoate + H+ + NADH  (cytosol)
   Genes: NP_721744.1

9. 2-Oxo-4-methyl-3-carboxypentanoate decarboxylation, EC 1.1.1.85
   3-Carboxy-4-methyl-2-oxopentanoate + H+ => 4-Methyl-2-oxopentanoate + CO2  (cytosol)
   Genes: NP_721744.1 (can also be spontaneous)

10. 3-isopropylmalate dehydratase, EC 4.2.1.33
   3-Carboxy-2-hydroxy-4-methylpentanoate <=> 2-Isopropylmaleate + H2O  (cytosol)
   Genes: NP_721742.1 and NP_721743.1

11. L-threonine deaminase, EC 4.3.1.19
   L-Threonine => 2-Oxobutanoate + Ammonium  (cytosol)
   Genes: NP_720699.1

12. 2-aceto-2-hydroxybutanoate synthase, EC 2.2.1.6
   2-Oxobutanoate + H+ + Pyruvate => (S)-2-Aceto-2-hydroxybutanoate + CO2  (cytosol)
   Genes: NP_720696.1 and NP_720697.1

13. Ketol-acid reductoisomerase (2-Acetolactate), EC 1.1.1.86
   (S)-2-Aceto-2-hydroxybutanoate + H+ + NADPH <=> (R)-2,3-Dihydroxy-3-methylpentanoate + NADP+  (cytosol)
   Genes: NP_720698.1

14. Dihydroxy-acid dehydratase (2,3-dihydroxy-3-methylpentanoate), EC 4.2.1.9
   (R)-2,3-Dihydroxy-3-methylpentanoate => (S)-3-Methyl-2-oxopentanoate + H2O  (cytosol)
   Genes: NP_722414.1

Genes: NP_720696.1, NP_720697.1, NP_722414.1, NP_721583.1, NP_721744.1, NP_721742.1, NP_721743.1, NP_721745.1, NP_720698.1, NP_720699.1